Lactobacillus ruminis ATCC 25644 (Tjmoutinho/Lactobacillus): Fructose and mannose metabolism
Organism: Ligilactobacillus ruminis ATCC 25644
8 reactions and 8 genes.
The model file names no subsystems; reactions are grouped by the subsystem or pathway that their identifiers have in BiGG, VMH, KEGG or MetaCyc, so a group may be only a fragment of its pathway.

1. D-allulose-6-phosphate 3-epimerase (rxn08118_c), EC 5.1.3.-
   Allulose 6-phosphate <=> H+ + D-fructose-6-phosphate  (cytosol)
   Genes: 525362_._3_._peg_._540

2. ATP:6-deoxy-L-galactose 1-phosphotransferase (rxn02262_c), EC 2.7.1.52
   ATP + L-Fucose <=> ADP + H+ + L-Fucose 1-phosphate  (cytosol)
   Genes: 525362_._3_._peg_._520

3. ATP:D-fructose 1-phosphotransferase (rxn00627_c), EC 2.7.1.3
   ATP + D-Fructose <=> ADP + H+ + D-fructose-1-phosphate  (cytosol)
   Genes: 525362_._3_._peg_._292

4. ATP:D-fructose-1-phosphate 6-phosphotransferase (rxn01492_c), EC 2.7.1.56
   ATP + D-fructose-1-phosphate <=> ADP + H+ + D-fructose-1,6-bisphosphate  (cytosol)
   Genes: 525362_._3_._peg_._520 or 525362_._3_._peg_._1281

5. D-Fructose 1-phosphate D-glyceraldehyde-3-phosphate-lyase (rxn01870_c), EC 4.1.2.13
   D-fructose-1-phosphate <=> Glycerone-phosphate + D-Glyceraldehyde  (cytosol)
   Genes: 525362_._3_._peg_._399

6. L-Rhamnulose-1-phosphate lactaldehyde-lyase (rxn01621_c), EC 4.1.2.19
   L-Rhamnulose 1-phosphate <=> Glycerone-phosphate + L-Lactaldehyde  (cytosol)
   Genes: 525362_._3_._peg_._218

7. ATP:D-glyceraldehyde 3-phosphotransferase (rxn00780_c), EC 2.7.1.28
   ATP + D-Glyceraldehyde <=> ADP + H+ + Glyceraldehyde3-phosphate  (cytosol)
   Genes: 525362_._3_._peg_._1862

8. D-Mannose 6-phosphate 1,6-phosphomutase (rxn01329_c), EC 5.4.2.8
   D-mannose-6-phosphate <=> D-Mannose1-phosphate  (cytosol)
   Genes: 525362_._3_._peg_._1721